One subsystem of Diaphorobacter-nitroreducens (paromita98/RECONSTRUCTION-OF-GENOME-SCALE-METABOLIC-MODEL), a genome-scale metabolic model of Diaphorobacter nitroreducens: 28 reactions and 1 gene.

1. (5Z)-(15S)-11alpha-hydroxy-9,15-dioxoprostanoate:NAD+ delta13-oxidoreductase, EC 1.3.1.48
   H+ + NADH + (5Z,13E)-11alpha-Hydroxy-9,15-dioxoprost-13-enoate => NAD + (5Z)-(15S)-11alpha-Hydroxy-9,15-dioxoprostanoate  (cytosol)
   Genes: NZ_CP016278_1_699791_700792

2. (5Z)-(15S)-11alpha-hydroxy-9,15-dioxoprostanoate:NADP+ delta13-oxidoreductase, EC 1.3.1.48
   H+ + NADPH + (5Z,13E)-11alpha-Hydroxy-9,15-dioxoprost-13-enoate => NADP + (5Z)-(15S)-11alpha-Hydroxy-9,15-dioxoprostanoate  (cytosol)
   Genes: NZ_CP016278_1_699791_700792

3. Phosphatidylcholine 2-acylhydrolase, EC 3.1.1.4
   H2O + Lecithin <=> H+ + Carboxylic acid + 2-Lysolecithin  (cytosol)

4. Plasmenylethanolamine 2-acylhydrolase, EC 3.1.1.4
   H2O + Plasmenylethanolamine <=> H+ + Carboxylic acid + 1-Alkenylglycerophosphoethanolamine  (cytosol)

5. Plasmanylcholine 2-acylhydrolase, EC 3.1.1.4
   H2O + 1-Radyl-2-acyl-sn-glycero-3-phosphocholine <=> H+ + Carboxylic acid + 1-Alkyl-sn-glycero-3-phosphocholine  (cytosol)

6. Plasmenylcholine 2-acylhydrolase, EC 3.1.1.4
   H2O + Plasmenylcholine <=> H+ + Carboxylic acid + 1-Alkenylglycerophosphocholine  (cytosol)

7. Plasmenylcholine 2-acylhydrolase, EC 3.1.1.4
   H2O + Plasmenylcholine <=> H+ + Alkanate + 1-Alkenylglycerophosphocholine  (cytosol)

8. Phospholipase A2 (phosphatidate, n-C12:0) (periplasm), EC 3.1.1.4
   H2O + 1,2-didodecanoyl-sn-glycerol 3-phosphate => 2 H+ + ddca + 1-dodecanoyl-sn-glycerol 3-phosphate  (cytosol)

9. Phospholipase A2 (phosphatidate, n-C14:0) (periplasm), EC 3.1.1.4
   H2O + 1,2-ditetradecanoyl-sn-glycerol 3-phosphate => 2 H+ + Myristic acid + 1-tetradecanoyl-sn-glycerol 3-phosphate  (cytosol)

10. Phospholipase A2 (phosphatidate, n-C14:1) (periplasm), EC 3.1.1.4
   H2O + 1,2-ditetradec-7-enoyl-sn-glycerol 3-phosphate => H+ + 1-tetradec-7-enoyl-sn-glycerol 3-phosphate + tetradecenoate  (cytosol)

11. Phospholipase A2 (phosphatidate, n-C16:0) (periplasm), EC 3.1.1.4
   H2O + 1,2-dihexadecanoyl-sn-glycerol 3-phosphate => H+ + Palmitate + 1-hexadecanoyl-sn-glycerol 3-phosphate  (cytosol)

12. Phospholipase A2 (phosphatidate, n-C16:1) (periplasm), EC 3.1.1.4
   H2O + 1,2-dihexadec-9-enoyl-sn-glycerol 3-phosphate => H+ + 1-hexadec-9-enoyl-sn-glycerol 3-phosphate + hexadecenoate  (cytosol)

13. Phospholipase A2 (phosphatidate, n-C18:0) (periplasm), EC 3.1.1.4
   H2O + 1,2-dioctadecanoyl-sn-glycerol 3-phosphate => 2 H+ + 1-octadecanoyl-sn-glycerol 3-phosphate + ocdca  (cytosol)

14. Phospholipase A2 (phosphatidate, n-C18:1) (periplasm), EC 3.1.1.4
   H2O + 1,2-dioctadec-11-enoyl-sn-glycerol 3-phosphate => H+ + 1-octadec-11-enoyl-sn-glycerol 3-phosphate + octadecenoate  (cytosol)

15. Phospholipase A2 (phosphatidylethanolamine, n-C12:0) (periplasm), EC 3.1.1.4
   H2O + phosphatidylethanolamine didodecanoyl => H+ + ddca + 1-Acyl-sn-glycero-3-phosphoethanolamine dodecanoyl  (cytosol)

16. Phospholipase A2 (phosphatidylethanolamine, n-C14:0) (periplasm), EC 3.1.1.4
   H2O + phosphatidylethanolamine ditetradecanoyl => H+ + Myristic acid + 1-Acyl-sn-glycero-3-phosphoethanolamine tetradecanoyl  (cytosol)

17. Phospholipase A2 (phosphatidylethanolamine, n-C14:1) (periplasm), EC 3.1.1.4
   H2O + phosphatidylethanolamine ditetradec-7-enoyl => H+ + tetradecenoate + 1-Acyl-sn-glycero-3-phosphoethanolamine tetradec-7-enoyl  (cytosol)

18. Phospholipase A2 (phosphatidylethanolamine, n-C16:0) (periplasm), EC 3.1.1.4
   H2O + phosphatidylethanolamine dihexadecanoyl => H+ + Palmitate + 1-Acyl-sn-glycero-3-phosphoethanolamine hexadecanoyl  (cytosol)

19. Phospholipase A2 (phosphatidylethanolamine, n-C16:1) (periplasm), EC 3.1.1.4
   H2O + phosphatidylethanolamine dihexadec-9enoyl => H+ + hexadecenoate + 1-Acyl-sn-glycero-3-phosphoethanolamine hexadec-9-enoyl  (cytosol)

20. Phospholipase A2 (phosphatidylethanolamine, n-C18:0) (periplasm), EC 3.1.1.4
   H2O + phosphatidylethanolamine dioctadecanoyl => H+ + ocdca + 2-Acyl-sn-glycero-3-phosphoethanolamine (n-C18:0)  (cytosol)

21. Phospholipase A2 (phosphatidylethanolamine, n-C18:1) (periplasm), EC 3.1.1.4
   H2O + phosphatidylethanolamine dioctadec-11-enoyl => H+ + octadecenoate + L-2-Lysophosphatidylethanolamine  (cytosol)

22. Phospholipase A2 (phosphatidylglycerol, n-C12:0) (periplasm), EC 3.1.1.4
   H2O + Phosphatidylglycerol didodecanoyl => H+ + ddca + 1-Acyl-sn-glycero-3-phosphoglycerol dodecanoyl  (cytosol)

23. Phospholipase A2 (phosphatidylglycerol, n-C14:0) (periplasm), EC 3.1.1.4
   H2O + Phosphatidylglycerol ditetradecanoyl => H+ + Myristic acid + 1-Acyl-sn-glycero-3-phosphoglycerol tetradecanoyl  (cytosol)

24. Phospholipase A2 (phosphatidylglycerol, n-C14:1) (periplasm), EC 3.1.1.4
   H2O + Phosphatidylglycerol ditetradec-7-enoyl => H+ + tetradecenoate + 1-Acyl-sn-glycero-3-phosphoglycerol tetradec-7-enoyl  (cytosol)

25. Phospholipase A2 (phosphatidylglycerol, n-C16:0) (periplasm), EC 3.1.1.4
   H2O + Phosphatidylglycerol dihexadecanoyl => H+ + Palmitate + 1-Acyl-sn-glycero-3-phosphoglycerol hexadecanoyl  (cytosol)

26. Phospholipase A2 (phosphatidylglycerol, n-C16:1) (periplasm), EC 3.1.1.4
   H2O + Phosphatidylglycerol dihexadec-9-enoyl => H+ + hexadecenoate + 1-Acyl-sn-glycero-3-phosphoglycerol hexadec-9-enoyl  (cytosol)

27. Phospholipase A2 (phosphatidylglycerol, n-C18:0) (periplasm), EC 3.1.1.4
   H2O + Phosphatidylglycerol dioctadecanoyl => H+ + ocdca + 1-Acyl-sn-glycero-3-phosphoglycerol octadecanoyl  (cytosol)

28. Phospholipase A2 (phosphatidylglycerol, n-C18:1) (periplasm), EC 3.1.1.4
   H2O + Phosphatidylglycerol dioctadec-11-enoyl => H+ + octadecenoate + 1-Acyl-sn-glycero-3-phosphoglycerol octadec-11-enoyl  (cytosol)

Subsystem: di-homo-gamma-linolenate metabolites biosynthesis